modelPP_HSA (edkerk/pcSecYeastSpecies): Reactions with no subsystem (part 49 of 129)
Organism: Komagataella phaffii GS115
18092 reactions and 849 genes.

reaction | equation | compartment | EC | gene rule | PMID
r_PAS_chr3_0929_SP_degradation | 23 H2O + 23 ATP + PAS_chr3_0929_sp => 23 H+ + 23 Phosphate + 23 ADP + L-Methionine + L-Serine + L-Alanine + L-Asparagine + L-Phenylalanine + L-Tyrosine + L-Threonine + L-Cysteine + 5 L-Leucine + L-Histidine + 2 L-Valine + 2 L-Isoleucine | cytoplasm | - | - | -
r_PAS_chr3_0937_subunit_degradation | 655 H2O + 655 ATP + PAS_chr3_0937_subunit => 655 H+ + 655 Phosphate + 19 L-Glutamine + 32 L-Glutamate + 655 ADP + 9 L-Methionine + 45 L-Serine + 35 L-Alanine + 33 L-Aspartate + 27 Glycine + 34 L-Asparagine + 22 L-Arginine + 2 L-Tryptophan + 28 L-Phenylalanine + 33 L-Lysine + 19 L-Tyrosine + 20 L-Threonine + 4 L-Cysteine + 49 L-Leucine + 7 L-Histidine + 35 L-Valine + 23 L-Proline + 29 L-Isoleucine | cytoplasm | - | - | -
r_PAS_chr3_0942_subunit_degradation | 144 H2O + 144 ATP + PAS_chr3_0942_subunit => 144 H+ + 144 Phosphate + 8 L-Glutamine + 4 L-Glutamate + 144 ADP + 7 L-Methionine + 4 L-Serine + 7 L-Alanine + 9 L-Aspartate + 8 Glycine + 6 L-Asparagine + 5 L-Arginine + 2 L-Tryptophan + 6 L-Phenylalanine + 6 L-Lysine + 3 L-Tyrosine + 6 L-Threonine + 9 L-Cysteine + 6 L-Leucine + L-Histidine + 5 L-Valine + 6 L-Proline + 4 L-Isoleucine | cytoplasm | - | - | -
r_PAS_chr3_0944_SP_degradation | 27 H2O + 27 ATP + PAS_chr3_0944_sp => 27 H+ + 27 Phosphate + 27 ADP + L-Methionine + 2 L-Serine + L-Alanine + L-Arginine + L-Tyrosine + 3 L-Threonine + L-Cysteine + 6 L-Leucine + 2 L-Valine + 3 L-Isoleucine | cytoplasm | - | - | -
r_PAS_chr3_0957_SP_degradation | 27 H2O + 27 ATP + PAS_chr3_0957_sp => 27 H+ + 27 Phosphate + 2 L-Glutamine + 3 L-Glutamate + 27 ADP + L-Methionine + 3 L-Serine + 2 L-Lysine + L-Threonine + 5 L-Leucine + 2 L-Valine + 2 L-Isoleucine | cytoplasm | - | - | -
r_PAS_chr3_0975_subunit_degradation | 361 H2O + 361 ATP + PAS_chr3_0975_subunit => 361 H+ + 361 Phosphate + 10 L-Glutamine + 12 L-Glutamate + 361 ADP + 4 L-Methionine + 13 L-Serine + 30 L-Alanine + 15 L-Aspartate + 26 Glycine + 15 L-Asparagine + 12 L-Arginine + L-Tryptophan + 16 L-Phenylalanine + 19 L-Lysine + 4 L-Tyrosine + 13 L-Threonine + 7 L-Cysteine + 22 L-Leucine + 4 L-Histidine + 29 L-Valine + 10 L-Proline + 17 L-Isoleucine | cytoplasm | - | - | -
r_PAS_chr3_0999_SP_degradation | 27 H2O + 27 ATP + PAS_chr3_0999_sp => 27 H+ + 27 Phosphate + 2 L-Glutamine + 27 ADP + L-Methionine + L-Serine + L-Alanine + 2 L-Aspartate + 3 L-Phenylalanine + 2 L-Tyrosine + L-Threonine + 3 L-Leucine + 2 L-Histidine + L-Proline + 2 L-Isoleucine | cytoplasm | - | - | -
r_PAS_chr3_1012_subunit_degradation | 399 H2O + 399 ATP + PAS_chr3_1012_subunit => 399 H+ + 399 Phosphate + 16 L-Glutamine + 24 L-Glutamate + 399 ADP + 7 L-Methionine + 21 L-Serine + 21 L-Alanine + 13 L-Aspartate + 23 Glycine + 11 L-Asparagine + 14 L-Arginine + 10 L-Phenylalanine + 24 L-Lysine + 18 L-Tyrosine + 15 L-Threonine + 5 L-Cysteine + 27 L-Leucine + 3 L-Histidine + 17 L-Valine + 10 L-Proline + 29 L-Isoleucine | cytoplasm | - | - | -
r_PAS_chr3_1021_subunit_degradation | 767 H2O + 767 ATP + PAS_chr3_1021_subunit => 767 H+ + 767 Phosphate + 15 L-Glutamine + 32 L-Glutamate + 767 ADP + 14 L-Methionine + 48 L-Serine + 34 L-Alanine + 37 L-Aspartate + 50 Glycine + 25 L-Asparagine + 22 L-Arginine + 5 L-Tryptophan + 19 L-Phenylalanine + 42 L-Lysine + 18 L-Tyrosine + 45 L-Threonine + 6 L-Cysteine + 51 L-Leucine + 15 L-Histidine + 47 L-Valine + 32 L-Proline + 34 L-Isoleucine | cytoplasm | - | - | -
r_PAS_chr3_1033_SP_degradation | 22 H2O + 22 ATP + PAS_chr3_1033_sp => 22 H+ + 22 Phosphate + 22 ADP + L-Methionine + L-Serine + 3 L-Alanine + 3 Glycine + L-Threonine + L-Cysteine + 2 L-Leucine + 4 L-Valine + L-Isoleucine | cytoplasm | - | - | -
r_PAS_chr3_1040_SP_degradation | 27 H2O + 27 ATP + PAS_chr3_1040_sp => 27 H+ + 27 Phosphate + 27 ADP + L-Methionine + 2 L-Serine + 4 L-Alanine + L-Aspartate + 2 Glycine + 2 L-Phenylalanine + L-Tyrosine + 2 L-Cysteine + L-Leucine + L-Valine + 2 L-Proline + 2 L-Isoleucine | cytoplasm | - | - | -
r_PAS_chr3_1088_subunit_degradation | 865 H2O + 865 ATP + PAS_chr3_1088_subunit => 865 H+ + 865 Phosphate + 24 L-Glutamine + 59 L-Glutamate + 865 ADP + 15 L-Methionine + 49 L-Serine + 28 L-Alanine + 37 L-Aspartate + 38 Glycine + 31 L-Asparagine + 40 L-Arginine + 4 L-Tryptophan + 23 L-Phenylalanine + 60 L-Lysine + 25 L-Tyrosine + 44 L-Threonine + 3 L-Cysteine + 74 L-Leucine + 13 L-Histidine + 44 L-Valine + 19 L-Proline + 37 L-Isoleucine | cytoplasm | - | - | -
r_PAS_chr3_1099_SP_degradation | 27 H2O + 27 ATP + PAS_chr3_1099_sp => 27 H+ + 27 Phosphate + 2 L-Glutamate + 27 ADP + L-Methionine + L-Serine + L-Alanine + L-Aspartate + 2 Glycine + L-Phenylalanine + 2 L-Lysine + L-Tyrosine + L-Threonine + 3 L-Leucine + L-Valine + 2 L-Proline + 2 L-Isoleucine | cytoplasm | - | - | -
r_PAS_chr3_1110_subunit_degradation | 642 H2O + 642 ATP + PAS_chr3_1110_subunit => 642 H+ + 642 Phosphate + 24 L-Glutamine + 27 L-Glutamate + 642 ADP + 11 L-Methionine + 29 L-Serine + 17 L-Alanine + 25 L-Aspartate + 39 Glycine + 30 L-Asparagine + 30 L-Arginine + 2 L-Tryptophan + 25 L-Phenylalanine + 40 L-Lysine + 13 L-Tyrosine + 24 L-Threonine + 7 L-Cysteine + 60 L-Leucine + 13 L-Histidine + 27 L-Valine + 12 L-Proline + 40 L-Isoleucine | cytoplasm | - | - | -
r_PAS_chr3_1111_subunit_degradation | 347 H2O + 347 ATP + PAS_chr3_1111_subunit => 347 H+ + 347 Phosphate + 15 L-Glutamine + 13 L-Glutamate + 347 ADP + 10 L-Methionine + 19 L-Serine + 15 L-Alanine + 14 L-Aspartate + 12 Glycine + 11 L-Asparagine + 17 L-Arginine + 4 L-Tryptophan + 6 L-Phenylalanine + 19 L-Lysine + 10 L-Tyrosine + 15 L-Threonine + 15 L-Cysteine + 28 L-Leucine + 5 L-Histidine + 12 L-Valine + 14 L-Proline + 14 L-Isoleucine | cytoplasm | - | - | -
r_PAS_chr3_1119_subunit_degradation | 169 H2O + 169 ATP + PAS_chr3_1119_subunit => 169 H+ + 169 Phosphate + 4 L-Glutamine + 10 L-Glutamate + 169 ADP + 3 L-Methionine + 16 L-Serine + 8 L-Alanine + 9 L-Aspartate + 2 Glycine + 6 L-Asparagine + 6 L-Arginine + L-Tryptophan + 5 L-Phenylalanine + 7 L-Lysine + 6 L-Tyrosine + 9 L-Threonine + 13 L-Leucine + L-Histidine + 6 L-Valine + 7 L-Proline + 12 L-Isoleucine | cytoplasm | - | - | -
r_PAS_chr3_1132_subunit_degradation | 564 H2O + 564 ATP + PAS_chr3_1132_subunit => 564 H+ + 564 Phosphate + 15 L-Glutamine + 31 L-Glutamate + 564 ADP + 10 L-Methionine + 30 L-Serine + 28 L-Alanine + 18 L-Aspartate + 24 Glycine + 17 L-Asparagine + 20 L-Arginine + 5 L-Tryptophan + 26 L-Phenylalanine + 28 L-Lysine + 20 L-Tyrosine + 22 L-Threonine + 9 L-Cysteine + 37 L-Leucine + 7 L-Histidine + 28 L-Valine + 28 L-Proline + 32 L-Isoleucine | cytoplasm | - | - | -
r_PAS_chr3_1133_subunit_degradation | 858 H2O + 858 ATP + PAS_chr3_1133_subunit => 858 H+ + 858 Phosphate + 28 L-Glutamine + 58 L-Glutamate + 858 ADP + 11 L-Methionine + 69 L-Serine + 32 L-Alanine + 26 L-Aspartate + 25 Glycine + 39 L-Asparagine + 27 L-Arginine + 7 L-Tryptophan + 30 L-Phenylalanine + 58 L-Lysine + 26 L-Tyrosine + 37 L-Threonine + 15 L-Cysteine + 55 L-Leucine + 12 L-Histidine + 38 L-Valine + 30 L-Proline + 38 L-Isoleucine | cytoplasm | - | - | -
r_PAS_chr3_1142_SP_degradation | 19 H2O + 19 ATP + PAS_chr3_1142_sp => 19 H+ + 19 Phosphate + L-Glutamine + 19 ADP + 2 L-Methionine + L-Serine + 2 L-Alanine + L-Tryptophan + 2 L-Phenylalanine + L-Threonine + L-Cysteine + 4 L-Isoleucine | cytoplasm | - | - | -
r_PAS_chr3_1162_SP_degradation | 27 H2O + 27 ATP + PAS_chr3_1162_sp => 27 H+ + 27 Phosphate + 27 ADP + L-Methionine + 2 L-Serine + 4 L-Alanine + Glycine + L-Asparagine + 3 L-Arginine + 2 L-Phenylalanine + L-Threonine + L-Leucine + 2 L-Valine + 3 L-Isoleucine | cytoplasm | - | - | -
r_PAS_chr3_1188_subunit_degradation | 499 H2O + 499 ATP + PAS_chr3_1188_subunit => 499 H+ + 499 Phosphate + 15 L-Glutamine + 21 L-Glutamate + 499 ADP + 5 L-Methionine + 31 L-Serine + 25 L-Alanine + 19 L-Aspartate + 27 Glycine + 22 L-Asparagine + 25 L-Arginine + 25 L-Phenylalanine + 24 L-Lysine + 19 L-Tyrosine + 19 L-Threonine + 26 L-Leucine + 8 L-Histidine + 31 L-Valine + 16 L-Proline + 27 L-Isoleucine | cytoplasm | - | - | -
r_PAS_chr3_1199_subunit_degradation | 236 H2O + 236 ATP + PAS_chr3_1199_subunit => 236 H+ + 236 Phosphate + 8 L-Glutamine + 9 L-Glutamate + 236 ADP + 4 L-Methionine + 15 L-Serine + 8 L-Alanine + 8 L-Aspartate + 14 Glycine + 8 L-Asparagine + 10 L-Arginine + L-Tryptophan + 5 L-Phenylalanine + 16 L-Lysine + 8 L-Tyrosine + 11 L-Threonine + 16 L-Leucine + 2 L-Histidine + 16 L-Valine + 16 L-Proline + 8 L-Isoleucine | cytoplasm | - | - | -
r_PAS_chr3_1201_SP_degradation | 27 H2O + 27 ATP + PAS_chr3_1201_sp => 27 H+ + 27 Phosphate + L-Glutamine + 3 L-Glutamate + 27 ADP + L-Methionine + 4 L-Alanine + L-Aspartate + 3 Glycine + L-Arginine + L-Phenylalanine + L-Lysine + L-Tyrosine + 2 L-Threonine + L-Leucine + L-Histidine | cytoplasm | - | - | -
r_PAS_chr3_1236_SP_degradation | 27 H2O + 27 ATP + PAS_chr3_1236_sp => 27 H+ + 27 Phosphate + 27 ADP + L-Methionine + 2 L-Alanine + 2 Glycine + L-Asparagine + 2 L-Phenylalanine + 2 L-Tyrosine + 4 L-Threonine + 5 L-Leucine + L-Valine + L-Isoleucine | cytoplasm | - | - | -
r_PAS_chr4_0011_subunit_degradation | 712 H2O + 712 ATP + PAS_chr4_0011_subunit => 712 H+ + 712 Phosphate + 21 L-Glutamine + 29 L-Glutamate + 712 ADP + 15 L-Methionine + 40 L-Serine + 49 L-Alanine + 11 L-Aspartate + 44 Glycine + 22 L-Asparagine + 17 L-Arginine + 8 L-Tryptophan + 43 L-Phenylalanine + 28 L-Lysine + 24 L-Tyrosine + 32 L-Threonine + 12 L-Cysteine + 53 L-Leucine + 3 L-Histidine + 35 L-Valine + 17 L-Proline + 46 L-Isoleucine | cytoplasm | - | - | -
r_PAS_chr4_0018_subunit_degradation | 143 H2O + 143 ATP + PAS_chr4_0018_subunit => 143 H+ + 143 Phosphate + 2 L-Glutamine + 7 L-Glutamate + 143 ADP + 4 L-Methionine + 5 L-Serine + 9 L-Alanine + 4 L-Aspartate + 13 Glycine + 4 L-Asparagine + 4 L-Arginine + L-Tryptophan + 3 L-Phenylalanine + 16 L-Lysine + 6 L-Tyrosine + 8 L-Threonine + 2 L-Cysteine + 8 L-Leucine + 3 L-Histidine + 4 L-Valine + 6 L-Proline + 2 L-Isoleucine | cytoplasm | - | - | -
r_PAS_chr4_0021_SP_degradation | 42 H2O + 42 ATP + PAS_chr4_0021_sp => 42 H+ + 42 Phosphate + 42 ADP + L-Methionine + 5 L-Serine + 2 L-Alanine + 4 Glycine + L-Asparagine + L-Arginine + 6 L-Phenylalanine + L-Lysine + L-Tyrosine + L-Threonine + 5 L-Leucine + L-Histidine + 2 L-Valine + L-Proline + L-Isoleucine | cytoplasm | - | - | -
r_PAS_chr4_0055_SP_degradation | 27 H2O + 27 ATP + PAS_chr4_0055_sp => 27 H+ + 27 Phosphate + 27 ADP + L-Methionine + 5 L-Serine + 2 L-Alanine + 3 Glycine + L-Asparagine + L-Lysine + 4 L-Leucine + L-Valine + L-Proline + 2 L-Isoleucine | cytoplasm | - | - | -
r_PAS_chr4_0063_SP_degradation | 27 H2O + 27 ATP + PAS_chr4_0063_sp => 27 H+ + 27 Phosphate + L-Glutamine + 2 L-Glutamate + 27 ADP + L-Methionine + L-Serine + L-Alanine + L-Aspartate + 2 Glycine + 2 L-Asparagine + 4 L-Lysine + 3 L-Threonine + L-Valine + L-Proline + L-Isoleucine | cytoplasm | - | - | -
r_PAS_chr4_0101_subunit_degradation | 864 H2O + 864 ATP + PAS_chr4_0101_subunit => 864 H+ + 864 Phosphate + 35 L-Glutamine + 41 L-Glutamate + 864 ADP + 11 L-Methionine + 55 L-Serine + 36 L-Alanine + 42 L-Aspartate + 31 Glycine + 21 L-Asparagine + 44 L-Arginine + 7 L-Tryptophan + 32 L-Phenylalanine + 39 L-Lysine + 25 L-Tyrosine + 35 L-Threonine + 8 L-Cysteine + 70 L-Leucine + 17 L-Histidine + 42 L-Valine + 41 L-Proline + 34 L-Isoleucine | cytoplasm | - | - | -
r_PAS_chr4_0111_SP_degradation | 27 H2O + 27 ATP + PAS_chr4_0111_sp => 27 H+ + 27 Phosphate + 27 ADP + L-Methionine + 4 L-Serine + L-Alanine + 3 L-Aspartate + Glycine + L-Phenylalanine + L-Lysine + L-Threonine + L-Leucine + 3 L-Histidine + 2 L-Proline + 2 L-Isoleucine | cytoplasm | - | - | -
r_PAS_chr4_0120_subunit_degradation | 375 H2O + 375 ATP + PAS_chr4_0120_subunit => 375 H+ + 375 Phosphate + 10 L-Glutamine + 21 L-Glutamate + 375 ADP + 6 L-Methionine + 17 L-Serine + 21 L-Alanine + 16 L-Aspartate + 14 Glycine + 7 L-Asparagine + 21 L-Arginine + 4 L-Tryptophan + 18 L-Phenylalanine + 18 L-Lysine + 13 L-Tyrosine + 19 L-Threonine + 2 L-Cysteine + 20 L-Leucine + 6 L-Histidine + 24 L-Valine + 23 L-Proline + 10 L-Isoleucine | cytoplasm | - | - | -
r_PAS_chr4_0122_subunit_degradation | 630 H2O + 630 ATP + PAS_chr4_0122_subunit => 630 H+ + 630 Phosphate + 21 L-Glutamine + 23 L-Glutamate + 630 ADP + 13 L-Methionine + 34 L-Serine + 33 L-Alanine + 33 L-Aspartate + 41 Glycine + 21 L-Asparagine + 23 L-Arginine + 2 L-Tryptophan + 27 L-Phenylalanine + 36 L-Lysine + 21 L-Tyrosine + 21 L-Threonine + 4 L-Cysteine + 48 L-Leucine + 8 L-Histidine + 31 L-Valine + 16 L-Proline + 30 L-Isoleucine | cytoplasm | - | - | -
r_PAS_chr4_0138_subunit_degradation | 546 H2O + 546 ATP + PAS_chr4_0138_subunit => 546 H+ + 546 Phosphate + 17 L-Glutamine + 17 L-Glutamate + 546 ADP + 5 L-Methionine + 36 L-Serine + 28 L-Alanine + 27 L-Aspartate + 29 Glycine + 21 L-Asparagine + 19 L-Arginine + 2 L-Tryptophan + 19 L-Phenylalanine + 22 L-Lysine + 17 L-Tyrosine + 24 L-Threonine + 7 L-Cysteine + 42 L-Leucine + 13 L-Histidine + 31 L-Valine + 22 L-Proline + 23 L-Isoleucine | cytoplasm | - | - | -
r_PAS_chr4_0142_subunit_degradation | 202 H2O + 202 ATP + PAS_chr4_0142_subunit => 202 H+ + 202 Phosphate + 6 L-Glutamine + 5 L-Glutamate + 202 ADP + 3 L-Methionine + 13 L-Serine + 11 L-Alanine + 13 L-Aspartate + 8 Glycine + 9 L-Asparagine + 7 L-Arginine + 2 L-Tryptophan + 11 L-Phenylalanine + 12 L-Lysine + 10 L-Tyrosine + 4 L-Threonine + 15 L-Leucine + 3 L-Histidine + 5 L-Valine + 12 L-Proline + 8 L-Isoleucine | cytoplasm | - | - | -
r_PAS_chr4_0149_SP_degradation | 27 H2O + 27 ATP + PAS_chr4_0149_sp => 27 H+ + 27 Phosphate + 27 ADP + L-Methionine + L-Serine + 3 L-Alanine + L-Aspartate + 2 L-Asparagine + L-Phenylalanine + L-Tyrosine + L-Threonine + L-Leucine + 6 L-Valine + 3 L-Isoleucine | cytoplasm | - | - | -
r_PAS_chr4_0152_subunit_degradation | 861 H2O + 861 ATP + PAS_chr4_0152_subunit => 861 H+ + 861 Phosphate + 14 L-Glutamine + 41 L-Glutamate + 861 ADP + 17 L-Methionine + 42 L-Serine + 42 L-Alanine + 42 L-Aspartate + 60 Glycine + 32 L-Asparagine + 32 L-Arginine + 9 L-Tryptophan + 28 L-Phenylalanine + 39 L-Lysine + 31 L-Tyrosine + 41 L-Threonine + 11 L-Cysteine + 48 L-Leucine + 23 L-Histidine + 36 L-Valine + 43 L-Proline + 33 L-Isoleucine | cytoplasm | - | - | -
r_PAS_chr4_0153_SP_degradation | 26 H2O + 26 ATP + PAS_chr4_0153_sp => 26 H+ + 26 Phosphate + L-Glutamate + 26 ADP + L-Methionine + L-Serine + 4 L-Alanine + Glycine + L-Threonine + 5 L-Leucine + 2 L-Valine + L-Proline + 3 L-Isoleucine | cytoplasm | - | - | -
r_PAS_chr4_0178_subunit_degradation | 803 H2O + 803 ATP + PAS_chr4_0178_subunit => 803 H+ + 803 Phosphate + 28 L-Glutamine + 42 L-Glutamate + 803 ADP + 12 L-Methionine + 44 L-Serine + 33 L-Alanine + 40 L-Aspartate + 34 Glycine + 29 L-Asparagine + 30 L-Arginine + 9 L-Tryptophan + 21 L-Phenylalanine + 61 L-Lysine + 21 L-Tyrosine + 34 L-Threonine + 14 L-Cysteine + 49 L-Leucine + 18 L-Histidine + 38 L-Valine + 34 L-Proline + 28 L-Isoleucine | cytoplasm | - | - | -
r_PAS_chr4_0198_SP_degradation | 27 H2O + 27 ATP + PAS_chr4_0198_sp => 27 H+ + 27 Phosphate + L-Glutamate + 27 ADP + L-Methionine + 2 L-Serine + 2 L-Alanine + L-Asparagine + L-Tryptophan + 4 L-Phenylalanine + L-Lysine + 2 L-Tyrosine + 4 L-Leucine + L-Valine + L-Isoleucine | cytoplasm | - | - | -
r_PAS_chr4_0210_subunit_degradation | 395 H2O + 395 ATP + PAS_chr4_0210_subunit => 395 H+ + 395 Phosphate + 8 L-Glutamine + 8 L-Glutamate + 395 ADP + 12 L-Methionine + 18 L-Serine + 36 L-Alanine + 15 L-Aspartate + 34 Glycine + 12 L-Asparagine + 15 L-Arginine + 5 L-Tryptophan + 23 L-Phenylalanine + 25 L-Lysine + 12 L-Tyrosine + 14 L-Threonine + 2 L-Cysteine + 27 L-Leucine + 19 L-Valine + 6 L-Proline + 14 L-Isoleucine | cytoplasm | - | - | -
r_PAS_chr4_0213_subunit_degradation | 327 H2O + 327 ATP + PAS_chr4_0213_subunit => 327 H+ + 327 Phosphate + 8 L-Glutamine + 16 L-Glutamate + 327 ADP + 6 L-Methionine + 24 L-Serine + 20 L-Alanine + 12 L-Aspartate + 23 Glycine + 9 L-Asparagine + 9 L-Arginine + L-Tryptophan + 9 L-Phenylalanine + 19 L-Lysine + 9 L-Tyrosine + 13 L-Threonine + 3 L-Cysteine + 25 L-Leucine + 4 L-Histidine + 24 L-Valine + 6 L-Proline + 13 L-Isoleucine | cytoplasm | - | - | -
r_PAS_chr4_0219_subunit_degradation | 283 H2O + 283 ATP + PAS_chr4_0219_subunit => 283 H+ + 283 Phosphate + 11 L-Glutamine + 19 L-Glutamate + 283 ADP + 3 L-Methionine + 19 L-Serine + 18 L-Alanine + 14 L-Aspartate + 11 Glycine + 13 L-Asparagine + 9 L-Arginine + 2 L-Tryptophan + 9 L-Phenylalanine + 15 L-Lysine + 5 L-Tyrosine + 17 L-Threonine + 4 L-Cysteine + 15 L-Leucine + 3 L-Histidine + 16 L-Valine + 4 L-Proline + 12 L-Isoleucine | cytoplasm | - | - | -
r_PAS_chr4_0228_subunit_degradation | 868 H2O + 868 ATP + PAS_chr4_0228_subunit => 868 H+ + 868 Phosphate + 33 L-Glutamine + 41 L-Glutamate + 868 ADP + 25 L-Methionine + 38 L-Serine + 67 L-Alanine + 33 L-Aspartate + 49 Glycine + 24 L-Asparagine + 29 L-Arginine + 8 L-Tryptophan + 26 L-Phenylalanine + 40 L-Lysine + 12 L-Tyrosine + 42 L-Threonine + 2 L-Cysteine + 47 L-Leucine + 16 L-Histidine + 57 L-Valine + 41 L-Proline + 39 L-Isoleucine | cytoplasm | - | - | -
r_PAS_chr4_0229_subunit_degradation | 781 H2O + 781 ATP + PAS_chr4_0229_subunit => 781 H+ + 781 Phosphate + 19 L-Glutamine + 45 L-Glutamate + 781 ADP + 8 L-Methionine + 56 L-Serine + 32 L-Alanine + 48 L-Aspartate + 32 Glycine + 33 L-Asparagine + 33 L-Arginine + 5 L-Tryptophan + 21 L-Phenylalanine + 48 L-Lysine + 24 L-Tyrosine + 29 L-Threonine + 5 L-Cysteine + 51 L-Leucine + 11 L-Histidine + 30 L-Valine + 24 L-Proline + 48 L-Isoleucine | cytoplasm | - | - | -
r_PAS_chr4_0239_subunit_degradation | 1505 H2O + 1505 ATP + PAS_chr4_0239_subunit => 1505 H+ + 1505 Phosphate + 47 L-Glutamine + 70 L-Glutamate + 1505 ADP + 40 L-Methionine + 79 L-Serine + 61 L-Alanine + 70 L-Aspartate + 83 Glycine + 51 L-Asparagine + 60 L-Arginine + 4 L-Tryptophan + 40 L-Phenylalanine + 85 L-Lysine + 45 L-Tyrosine + 54 L-Threonine + 19 L-Cysteine + 110 L-Leucine + 26 L-Histidine + 77 L-Valine + 51 L-Proline + 87 L-Isoleucine | cytoplasm | - | - | -
r_PAS_chr4_0245_subunit_degradation | 280 H2O + 280 ATP + PAS_chr4_0245_subunit => 280 H+ + 280 Phosphate + 10 L-Glutamine + 14 L-Glutamate + 280 ADP + 5 L-Methionine + 20 L-Serine + 17 L-Alanine + 4 L-Aspartate + 26 Glycine + 9 L-Asparagine + 10 L-Arginine + 3 L-Tryptophan + 16 L-Phenylalanine + 12 L-Lysine + 5 L-Tyrosine + 13 L-Threonine + 21 L-Leucine + 3 L-Histidine + 11 L-Valine + 8 L-Proline + 10 L-Isoleucine | cytoplasm | - | - | -
r_PAS_chr4_0248_subunit_degradation | 526 H2O + 526 ATP + PAS_chr4_0248_subunit => 526 H+ + 526 Phosphate + 13 L-Glutamine + 26 L-Glutamate + 526 ADP + 10 L-Methionine + 23 L-Serine + 37 L-Alanine + 23 L-Aspartate + 32 Glycine + 15 L-Asparagine + 14 L-Arginine + 6 L-Tryptophan + 18 L-Phenylalanine + 30 L-Lysine + 17 L-Tyrosine + 24 L-Threonine + 4 L-Cysteine + 36 L-Leucine + 6 L-Histidine + 28 L-Valine + 24 L-Proline + 20 L-Isoleucine | cytoplasm | - | - | -
r_PAS_chr4_0254_SP_degradation | 27 H2O + 27 ATP + PAS_chr4_0254_sp => 27 H+ + 27 Phosphate + 4 L-Glutamine + 27 ADP + L-Methionine + 3 L-Serine + 3 L-Asparagine + 3 L-Threonine + 6 L-Leucine + L-Histidine | cytoplasm | - | - | -
r_PAS_chr4_0264_SP_degradation | 27 H2O + 27 ATP + PAS_chr4_0264_sp => 27 H+ + 27 Phosphate + 27 ADP + L-Methionine + 4 L-Serine + L-Alanine + 3 L-Aspartate + 2 L-Phenylalanine + L-Tyrosine + L-Threonine + 3 L-Leucine + L-Histidine + 2 L-Valine + L-Proline + L-Isoleucine | cytoplasm | - | - | -
r_PAS_chr4_0269_subunit_degradation | 1215 H2O + 1215 ATP + PAS_chr4_0269_subunit => 1215 H+ + 1215 Phosphate + 50 L-Glutamine + 100 L-Glutamate + 1215 ADP + 15 L-Methionine + 80 L-Serine + 37 L-Alanine + 83 L-Aspartate + 41 Glycine + 47 L-Asparagine + 47 L-Arginine + 6 L-Tryptophan + 38 L-Phenylalanine + 86 L-Lysine + 14 L-Tyrosine + 49 L-Threonine + 8 L-Cysteine + 101 L-Leucine + 12 L-Histidine + 52 L-Valine + 21 L-Proline + 49 L-Isoleucine | cytoplasm | - | - | -
r_PAS_chr4_0272_subunit_degradation | 746 H2O + 746 ATP + PAS_chr4_0272_subunit => 746 H+ + 746 Phosphate + 14 L-Glutamine + 40 L-Glutamate + 746 ADP + 11 L-Methionine + 37 L-Serine + 52 L-Alanine + 38 L-Aspartate + 46 Glycine + 26 L-Asparagine + 33 L-Arginine + 5 L-Tryptophan + 24 L-Phenylalanine + 35 L-Lysine + 13 L-Tyrosine + 29 L-Threonine + 5 L-Cysteine + 56 L-Leucine + 10 L-Histidine + 37 L-Valine + 26 L-Proline + 38 L-Isoleucine | cytoplasm | - | - | -
r_PAS_chr4_0283_SP_degradation | 27 H2O + 27 ATP + PAS_chr4_0283_sp => 27 H+ + 27 Phosphate + 2 L-Glutamate + 27 ADP + L-Methionine + 2 L-Serine + 2 L-Aspartate + 3 L-Arginine + 2 L-Phenylalanine + L-Lysine + 2 L-Tyrosine + L-Threonine + L-Leucine + 2 L-Valine + L-Proline + L-Isoleucine | cytoplasm | - | - | -
r_PAS_chr4_0302_subunit_degradation | 1898 H2O + 1898 ATP + PAS_chr4_0302_subunit => 1898 H+ + 1898 Phosphate + 51 L-Glutamine + 88 L-Glutamate + 1898 ADP + 34 L-Methionine + 99 L-Serine + 96 L-Alanine + 92 L-Aspartate + 102 Glycine + 75 L-Asparagine + 77 L-Arginine + 8 L-Tryptophan + 55 L-Phenylalanine + 112 L-Lysine + 36 L-Tyrosine + 73 L-Threonine + 23 L-Cysteine + 147 L-Leucine + 28 L-Histidine + 107 L-Valine + 65 L-Proline + 93 L-Isoleucine | cytoplasm | - | - | -
r_PAS_chr4_0311_subunit_degradation | 486 H2O + 486 ATP + PAS_chr4_0311_subunit => 486 H+ + 486 Phosphate + 21 L-Glutamine + 21 L-Glutamate + 486 ADP + 8 L-Methionine + 22 L-Serine + 23 L-Alanine + 18 L-Aspartate + 32 Glycine + 20 L-Asparagine + 9 L-Arginine + 5 L-Tryptophan + 11 L-Phenylalanine + 31 L-Lysine + 14 L-Tyrosine + 28 L-Threonine + 3 L-Cysteine + 40 L-Leucine + 5 L-Histidine + 26 L-Valine + 15 L-Proline + 23 L-Isoleucine | cytoplasm | - | - | -
r_PAS_chr4_0323_subunit_degradation | 591 H2O + 591 ATP + PAS_chr4_0323_subunit => 591 H+ + 591 Phosphate + 11 L-Glutamine + 36 L-Glutamate + 591 ADP + 13 L-Methionine + 41 L-Serine + 20 L-Alanine + 33 L-Aspartate + 16 Glycine + 20 L-Asparagine + 29 L-Arginine + 11 L-Tryptophan + 23 L-Phenylalanine + 43 L-Lysine + 11 L-Tyrosine + 22 L-Threonine + 7 L-Cysteine + 32 L-Leucine + 11 L-Histidine + 26 L-Valine + 25 L-Proline + 26 L-Isoleucine | cytoplasm | - | - | -
r_PAS_chr4_0337_subunit_degradation | 747 H2O + 747 ATP + PAS_chr4_0337_subunit => 747 H+ + 747 Phosphate + 16 L-Glutamine + 26 L-Glutamate + 747 ADP + 14 L-Methionine + 35 L-Serine + 46 L-Alanine + 25 L-Aspartate + 58 Glycine + 23 L-Asparagine + 16 L-Arginine + 10 L-Tryptophan + 34 L-Phenylalanine + 31 L-Lysine + 21 L-Tyrosine + 38 L-Threonine + 14 L-Cysteine + 52 L-Leucine + 17 L-Histidine + 30 L-Valine + 16 L-Proline + 54 L-Isoleucine | cytoplasm | - | - | -
r_PAS_chr4_0342_SP_degradation | 27 H2O + 27 ATP + PAS_chr4_0342_sp => 27 H+ + 27 Phosphate + 27 ADP + L-Methionine + L-Serine + L-Alanine + L-Asparagine + L-Arginine + 2 L-Phenylalanine + 2 L-Threonine + L-Cysteine + 5 L-Leucine + L-Histidine + 5 L-Valine | cytoplasm | - | - | -
r_PAS_chr4_0347_SP_degradation | 27 H2O + 27 ATP + PAS_chr4_0347_sp => 27 H+ + 27 Phosphate + L-Glutamine + L-Glutamate + 27 ADP + L-Methionine + 3 L-Serine + 3 L-Alanine + L-Aspartate + 2 Glycine + L-Phenylalanine + L-Lysine + L-Tyrosine + 3 L-Threonine + 3 L-Leucine | cytoplasm | - | - | -
r_PAS_chr4_0368_SP_degradation | 27 H2O + 27 ATP + PAS_chr4_0368_sp => 27 H+ + 27 Phosphate + 2 L-Glutamate + 27 ADP + L-Methionine + 2 L-Serine + 2 L-Alanine + 2 L-Phenylalanine + L-Lysine + L-Tyrosine + 3 L-Threonine + 4 L-Leucine + 3 L-Valine | cytoplasm | - | - | -
r_PAS_chr4_0398_SP_degradation | 27 H2O + 27 ATP + PAS_chr4_0398_sp => 27 H+ + 27 Phosphate + L-Glutamate + 27 ADP + 2 L-Methionine + 2 L-Serine + L-Alanine + 4 Glycine + L-Asparagine + L-Tyrosine + 3 L-Threonine + L-Cysteine + L-Leucine + L-Valine + 3 L-Isoleucine | cytoplasm | - | - | -
r_PAS_chr4_0416_subunit_degradation | 536 H2O + 536 ATP + PAS_chr4_0416_subunit => 536 H+ + 536 Phosphate + 15 L-Glutamine + 23 L-Glutamate + 536 ADP + 8 L-Methionine + 39 L-Serine + 36 L-Alanine + 22 L-Aspartate + 24 Glycine + 12 L-Asparagine + 17 L-Arginine + 3 L-Tryptophan + 19 L-Phenylalanine + 29 L-Lysine + 13 L-Tyrosine + 23 L-Threonine + L-Cysteine + 35 L-Leucine + 9 L-Histidine + 35 L-Valine + 21 L-Proline + 30 L-Isoleucine | cytoplasm | - | - | -
r_PAS_chr4_0419_subunit_degradation | 1063 H2O + 1063 ATP + PAS_chr4_0419_subunit => 1063 H+ + 1063 Phosphate + 18 L-Glutamine + 79 L-Glutamate + 1063 ADP + 22 L-Methionine + 61 L-Serine + 57 L-Alanine + 57 L-Aspartate + 51 Glycine + 28 L-Asparagine + 47 L-Arginine + 5 L-Tryptophan + 23 L-Phenylalanine + 71 L-Lysine + 10 L-Tyrosine + 48 L-Threonine + 7 L-Cysteine + 78 L-Leucine + 9 L-Histidine + 41 L-Valine + 43 L-Proline + 64 L-Isoleucine | cytoplasm | - | - | -
r_PAS_chr4_0439_SP_degradation | 27 H2O + 27 ATP + PAS_chr4_0439_sp => 27 H+ + 27 Phosphate + L-Glutamine + L-Glutamate + 27 ADP + L-Methionine + L-Serine + 3 L-Alanine + 4 Glycine + L-Asparagine + L-Lysine + L-Tyrosine + 3 L-Leucine + 4 L-Valine | cytoplasm | - | - | -
r_PAS_chr4_0449_subunit_degradation | 659 H2O + 659 ATP + PAS_chr4_0449_subunit => 659 H+ + 659 Phosphate + 25 L-Glutamine + 16 L-Glutamate + 659 ADP + 13 L-Methionine + 45 L-Serine + 35 L-Alanine + 10 L-Aspartate + 32 Glycine + 18 L-Asparagine + 24 L-Arginine + 7 L-Tryptophan + 30 L-Phenylalanine + 36 L-Lysine + 15 L-Tyrosine + 34 L-Threonine + 6 L-Cysteine + 65 L-Leucine + 11 L-Histidine + 30 L-Valine + 23 L-Proline + 33 L-Isoleucine | cytoplasm | - | - | -
r_PAS_chr4_0450_SP_degradation | 27 H2O + 27 ATP + PAS_chr4_0450_sp => 27 H+ + 27 Phosphate + 27 ADP + L-Methionine + 2 L-Serine + L-Alanine + L-Asparagine + 2 L-Arginine + L-Tryptophan + L-Phenylalanine + L-Threonine + L-Cysteine + 5 L-Leucine + 2 L-Valine + 3 L-Isoleucine | cytoplasm | - | - | -
r_PAS_chr4_0451_SP_degradation | 27 H2O + 27 ATP + PAS_chr4_0451_sp => 27 H+ + 27 Phosphate + 2 L-Glutamine + 27 ADP + 2 L-Methionine + L-Serine + L-Alanine + L-Aspartate + Glycine + 2 L-Arginine + L-Tryptophan + 2 L-Phenylalanine + L-Lysine + L-Tyrosine + 3 L-Leucine + 2 L-Valine + L-Isoleucine | cytoplasm | - | - | -
r_PAS_chr4_0465_SP_degradation | 27 H2O + 27 ATP + PAS_chr4_0465_sp => 27 H+ + 27 Phosphate + L-Glutamine + L-Glutamate + 27 ADP + L-Methionine + 2 L-Serine + 3 L-Alanine + Glycine + 2 L-Asparagine + 3 L-Lysine + L-Tyrosine + 3 L-Threonine + L-Valine + 2 L-Isoleucine | cytoplasm | - | - | -
r_PAS_chr4_0471_SP_degradation | 27 H2O + 27 ATP + PAS_chr4_0471_sp => 27 H+ + 27 Phosphate + 3 L-Glutamine + 27 ADP + 2 L-Methionine + 2 L-Serine + L-Alanine + L-Aspartate + L-Arginine + L-Lysine + L-Tyrosine + L-Threonine + 4 L-Leucine + 2 L-Histidine + L-Proline + L-Isoleucine | cytoplasm | - | - | -
r_PAS_chr4_0477_subunit_degradation | 313 H2O + 313 ATP + PAS_chr4_0477_subunit => 313 H+ + 313 Phosphate + 7 L-Glutamine + 15 L-Glutamate + 313 ADP + 9 L-Methionine + 17 L-Serine + 15 L-Alanine + 12 L-Aspartate + 16 Glycine + 14 L-Asparagine + 11 L-Arginine + 4 L-Tryptophan + 7 L-Phenylalanine + 21 L-Lysine + 7 L-Tyrosine + 9 L-Threonine + 2 L-Cysteine + 27 L-Leucine + 5 L-Histidine + 14 L-Valine + 9 L-Proline + 21 L-Isoleucine | cytoplasm | - | - | -
r_PAS_chr4_0488_SP_degradation | 27 H2O + 27 ATP + PAS_chr4_0488_sp => 27 H+ + 27 Phosphate + 27 ADP + L-Methionine + 2 L-Serine + L-Alanine + 2 L-Aspartate + 2 Glycine + L-Asparagine + L-Arginine + L-Lysine + 3 L-Tyrosine + L-Threonine + L-Cysteine + 2 L-Leucine + L-Valine + L-Proline + L-Isoleucine | cytoplasm | - | - | -
r_PAS_chr4_0508_SP_degradation | 27 H2O + 27 ATP + PAS_chr4_0508_sp => 27 H+ + 27 Phosphate + L-Glutamate + 27 ADP + L-Methionine + 7 L-Serine + L-Alanine + Glycine + 4 L-Asparagine + 2 L-Arginine + 2 L-Threonine + L-Leucine + L-Proline | cytoplasm | - | - | -
r_PAS_chr4_0511_subunit_degradation | 569 H2O + 569 ATP + PAS_chr4_0511_subunit => 569 H+ + 569 Phosphate + 15 L-Glutamine + 21 L-Glutamate + 569 ADP + 9 L-Methionine + 37 L-Serine + 48 L-Alanine + 22 L-Aspartate + 50 Glycine + 25 L-Asparagine + 17 L-Arginine + 4 L-Tryptophan + 21 L-Phenylalanine + 19 L-Lysine + 10 L-Tyrosine + 22 L-Threonine + 6 L-Cysteine + 35 L-Leucine + 9 L-Histidine + 23 L-Valine + 19 L-Proline + 27 L-Isoleucine | cytoplasm | - | - | -
r_PAS_chr4_0535_subunit_degradation | 158 H2O + 158 ATP + PAS_chr4_0535_subunit => 158 H+ + 158 Phosphate + 12 L-Glutamine + 6 L-Glutamate + 158 ADP + 6 L-Methionine + 5 L-Serine + 5 L-Alanine + 5 L-Aspartate + 3 Glycine + 8 L-Asparagine + 10 L-Arginine + L-Tryptophan + 9 L-Phenylalanine + 10 L-Lysine + 6 L-Tyrosine + 7 L-Threonine + L-Cysteine + 10 L-Leucine + 3 L-Histidine + 9 L-Valine + 3 L-Proline + 4 L-Isoleucine | cytoplasm | - | - | -
r_PAS_chr4_0544_SP_degradation | 27 H2O + 27 ATP + PAS_chr4_0544_sp => 27 H+ + 27 Phosphate + 27 ADP + L-Methionine + L-Alanine + L-Aspartate + Glycine + L-Asparagine + 2 L-Phenylalanine + L-Lysine + 9 L-Leucine + L-Histidine + 3 L-Isoleucine | cytoplasm | - | - | -
r_PAS_chr4_0579_SP_degradation | 23 H2O + 23 ATP + PAS_chr4_0579_sp => 23 H+ + 23 Phosphate + 23 ADP + 2 L-Methionine + 3 L-Serine + L-Alanine + L-Aspartate + Glycine + L-Lysine + 2 L-Threonine + L-Cysteine + 4 L-Leucine + 2 L-Isoleucine | cytoplasm | - | - | -
r_PAS_chr4_0580_subunit_degradation | 474 H2O + 474 ATP + PAS_chr4_0580_subunit => 474 H+ + 474 Phosphate + 8 L-Glutamine + 19 L-Glutamate + 474 ADP + 9 L-Methionine + 25 L-Serine + 29 L-Alanine + 24 L-Aspartate + 30 Glycine + 15 L-Asparagine + 14 L-Arginine + 2 L-Tryptophan + 13 L-Phenylalanine + 29 L-Lysine + 7 L-Tyrosine + 24 L-Threonine + L-Cysteine + 33 L-Leucine + 9 L-Histidine + 32 L-Valine + 15 L-Proline + 28 L-Isoleucine | cytoplasm | - | - | -
r_PAS_chr4_0587_subunit_degradation | 646 H2O + 646 ATP + PAS_chr4_0587_subunit => 646 H+ + 646 Phosphate + 21 L-Glutamine + 32 L-Glutamate + 646 ADP + 11 L-Methionine + 39 L-Serine + 51 L-Alanine + 23 L-Aspartate + 35 Glycine + 17 L-Asparagine + 25 L-Arginine + 3 L-Tryptophan + 19 L-Phenylalanine + 36 L-Lysine + 19 L-Tyrosine + 26 L-Threonine + 2 L-Cysteine + 44 L-Leucine + 10 L-Histidine + 33 L-Valine + 24 L-Proline + 28 L-Isoleucine | cytoplasm | - | - | -
r_PAS_chr4_0592_subunit_degradation | 427 H2O + 427 ATP + PAS_chr4_0592_subunit => 427 H+ + 427 Phosphate + 10 L-Glutamine + 12 L-Glutamate + 427 ADP + 12 L-Methionine + 31 L-Serine + 38 L-Alanine + 10 L-Aspartate + 20 Glycine + 16 L-Asparagine + 13 L-Arginine + 3 L-Tryptophan + 14 L-Phenylalanine + 13 L-Lysine + 13 L-Tyrosine + 25 L-Threonine + 3 L-Cysteine + 26 L-Leucine + 8 L-Histidine + 22 L-Valine + 19 L-Proline + 22 L-Isoleucine | cytoplasm | - | - | -
r_PAS_chr4_0610_SP_degradation | 24 H2O + 24 ATP + PAS_chr4_0610_sp => 24 H+ + 24 Phosphate + L-Glutamine + 24 ADP + L-Methionine + 2 L-Serine + 2 L-Alanine + L-Tryptophan + L-Phenylalanine + L-Lysine + L-Threonine + 5 L-Leucine + L-Histidine + 3 L-Isoleucine | cytoplasm | - | - | -
r_PAS_chr4_0621_SP_degradation | 23 H2O + 23 ATP + PAS_chr4_0621_sp => 23 H+ + 23 Phosphate + 23 ADP + L-Methionine + 2 L-Serine + 3 L-Alanine + L-Asparagine + L-Arginine + 2 L-Threonine + 6 L-Leucine + 2 L-Valine | cytoplasm | - | - | -
r_PAS_chr4_0645_subunit_degradation | 560 H2O + 560 ATP + PAS_chr4_0645_subunit => 560 H+ + 560 Phosphate + 15 L-Glutamine + 35 L-Glutamate + 560 ADP + 8 L-Methionine + 25 L-Serine + 33 L-Alanine + 17 L-Aspartate + 36 Glycine + 16 L-Asparagine + 15 L-Arginine + 3 L-Tryptophan + 16 L-Phenylalanine + 39 L-Lysine + 14 L-Tyrosine + 25 L-Threonine + 7 L-Cysteine + 41 L-Leucine + 9 L-Histidine + 30 L-Valine + 17 L-Proline + 31 L-Isoleucine | cytoplasm | - | - | -
r_PAS_chr4_0662_SP_degradation | 27 H2O + 27 ATP + PAS_chr4_0662_sp => 27 H+ + 27 Phosphate + L-Glutamine + 2 L-Glutamate + 27 ADP + L-Methionine + 3 L-Serine + 4 L-Aspartate + 3 L-Asparagine + L-Arginine + 2 L-Phenylalanine + L-Lysine + L-Leucine + 2 L-Isoleucine | cytoplasm | - | - | -
r_PAS_chr4_0674_subunit_degradation | 158 H2O + 158 ATP + PAS_chr4_0674_subunit => 158 H+ + 158 Phosphate + 4 L-Glutamine + 11 L-Glutamate + 158 ADP + 3 L-Methionine + 5 L-Serine + 6 L-Alanine + 12 L-Aspartate + 7 Glycine + 4 L-Asparagine + 9 L-Arginine + 6 L-Phenylalanine + 8 L-Lysine + 2 L-Tyrosine + 8 L-Threonine + 9 L-Leucine + 2 L-Histidine + 10 L-Valine + 6 L-Proline + 11 L-Isoleucine | cytoplasm | - | - | -
r_PAS_chr4_0688_subunit_degradation | 418 H2O + 418 ATP + PAS_chr4_0688_subunit => 418 H+ + 418 Phosphate + 15 L-Glutamine + 19 L-Glutamate + 418 ADP + 11 L-Methionine + 15 L-Serine + 28 L-Alanine + 9 L-Aspartate + 28 Glycine + 10 L-Asparagine + 19 L-Arginine + L-Tryptophan + 8 L-Phenylalanine + 22 L-Lysine + 11 L-Tyrosine + 24 L-Threonine + 3 L-Cysteine + 34 L-Leucine + 4 L-Histidine + 26 L-Valine + 16 L-Proline + 20 L-Isoleucine | cytoplasm | - | - | -
r_PAS_chr4_0691_subunit_degradation | 709 H2O + 709 ATP + PAS_chr4_0691_subunit => 709 H+ + 709 Phosphate + 26 L-Glutamine + 31 L-Glutamate + 709 ADP + 13 L-Methionine + 54 L-Serine + 17 L-Alanine + 38 L-Aspartate + 28 Glycine + 32 L-Asparagine + 19 L-Arginine + 7 L-Tryptophan + 33 L-Phenylalanine + 40 L-Lysine + 21 L-Tyrosine + 30 L-Threonine + 4 L-Cysteine + 46 L-Leucine + 17 L-Histidine + 24 L-Valine + 30 L-Proline + 37 L-Isoleucine | cytoplasm | - | - | -
r_PAS_chr4_0692_SP_degradation | 27 H2O + 27 ATP + PAS_chr4_0692_sp => 27 H+ + 27 Phosphate + 27 ADP + 2 L-Methionine + 4 L-Serine + 2 L-Alanine + 2 Glycine + L-Tryptophan + L-Phenylalanine + 4 L-Leucine + 2 L-Valine + 3 L-Isoleucine | cytoplasm | - | - | -
r_PAS_chr4_0697_subunit_degradation | 412 H2O + 412 ATP + PAS_chr4_0697_subunit => 412 H+ + 412 Phosphate + 14 L-Glutamine + 26 L-Glutamate + 412 ADP + 6 L-Methionine + 24 L-Serine + 16 L-Alanine + 20 L-Aspartate + 18 Glycine + 20 L-Asparagine + 7 L-Arginine + 4 L-Tryptophan + 12 L-Phenylalanine + 26 L-Lysine + 12 L-Tyrosine + 16 L-Threonine + 3 L-Cysteine + 32 L-Leucine + 9 L-Histidine + 17 L-Valine + 8 L-Proline + 28 L-Isoleucine | cytoplasm | - | - | -
r_PAS_chr4_0705_subunit_degradation | 639 H2O + 639 ATP + PAS_chr4_0705_subunit => 639 H+ + 639 Phosphate + 20 L-Glutamine + 30 L-Glutamate + 639 ADP + 11 L-Methionine + 36 L-Serine + 21 L-Alanine + 35 L-Aspartate + 22 Glycine + 31 L-Asparagine + 24 L-Arginine + 2 L-Tryptophan + 17 L-Phenylalanine + 39 L-Lysine + 20 L-Tyrosine + 28 L-Threonine + 7 L-Cysteine + 52 L-Leucine + 8 L-Histidine + 29 L-Valine + 23 L-Proline + 38 L-Isoleucine | cytoplasm | - | - | -
r_PAS_chr4_0712_SP_degradation | 27 H2O + 27 ATP + PAS_chr4_0712_sp => 27 H+ + 27 Phosphate + 2 L-Glutamate + 27 ADP + L-Methionine + L-Alanine + L-Aspartate + Glycine + L-Asparagine + L-Arginine + 2 L-Lysine + L-Threonine + 3 L-Leucine + L-Valine + 4 L-Proline + 2 L-Isoleucine | cytoplasm | - | - | -
r_PAS_chr4_0732_SP_degradation | 27 H2O + 27 ATP + PAS_chr4_0732_sp => 27 H+ + 27 Phosphate + 3 L-Glutamine + 2 L-Glutamate + 27 ADP + L-Methionine + L-Aspartate + L-Asparagine + L-Arginine + L-Threonine + 2 L-Cysteine + 2 L-Leucine + 2 L-Histidine + 4 L-Valine + L-Isoleucine | cytoplasm | - | - | -
r_PAS_chr4_0733_subunit_degradation | 828 H2O + 828 ATP + PAS_chr4_0733_subunit => 828 H+ + 828 Phosphate + 19 L-Glutamine + 40 L-Glutamate + 828 ADP + 19 L-Methionine + 39 L-Serine + 57 L-Alanine + 41 L-Aspartate + 60 Glycine + 20 L-Asparagine + 38 L-Arginine + 8 L-Tryptophan + 23 L-Phenylalanine + 29 L-Lysine + 19 L-Tyrosine + 43 L-Threonine + 14 L-Cysteine + 48 L-Leucine + 29 L-Histidine + 37 L-Valine + 21 L-Proline + 34 L-Isoleucine | cytoplasm | - | - | -
r_PAS_chr4_0735_subunit_degradation | 260 H2O + 260 ATP + PAS_chr4_0735_subunit => 260 H+ + 260 Phosphate + 3 L-Glutamine + 20 L-Glutamate + 260 ADP + 5 L-Methionine + 11 L-Serine + 7 L-Alanine + 14 L-Aspartate + 12 Glycine + 8 L-Asparagine + 3 L-Arginine + 7 L-Tryptophan + 12 L-Phenylalanine + 17 L-Lysine + 5 L-Tyrosine + 10 L-Threonine + 2 L-Cysteine + 15 L-Leucine + 2 L-Histidine + 15 L-Valine + 13 L-Proline + 20 L-Isoleucine | cytoplasm | - | - | -
r_PAS_chr4_0737_SP_degradation | 27 H2O + 27 ATP + PAS_chr4_0737_sp => 27 H+ + 27 Phosphate + 27 ADP + 2 L-Methionine + 3 L-Serine + L-Alanine + 2 L-Asparagine + L-Arginine + 3 L-Phenylalanine + 2 L-Lysine + L-Threonine + L-Leucine + L-Valine + 2 L-Proline + 2 L-Isoleucine | cytoplasm | - | - | -
r_PAS_chr4_0744_subunit_degradation | 253 H2O + 253 ATP + PAS_chr4_0744_subunit => 253 H+ + 253 Phosphate + 5 L-Glutamine + 7 L-Glutamate + 253 ADP + 11 L-Methionine + 13 L-Serine + 8 L-Alanine + 11 L-Aspartate + 12 Glycine + 10 L-Asparagine + 12 L-Arginine + 3 L-Tryptophan + 12 L-Phenylalanine + 17 L-Lysine + 4 L-Tyrosine + 13 L-Threonine + 16 L-Leucine + 4 L-Histidine + 15 L-Valine + 10 L-Proline + 13 L-Isoleucine | cytoplasm | - | - | -
r_PAS_chr4_0777_SP_degradation | 27 H2O + 27 ATP + PAS_chr4_0777_sp => 27 H+ + 27 Phosphate + 4 L-Glutamate + 27 ADP + 2 L-Methionine + 2 L-Serine + 2 L-Alanine + L-Aspartate + 3 L-Asparagine + 3 L-Arginine + L-Lysine + L-Threonine + L-Leucine + L-Valine | cytoplasm | - | - | -
r_PAS_chr4_0788_subunit_degradation | 331 H2O + 331 ATP + PAS_chr4_0788_subunit => 331 H+ + 331 Phosphate + 16 L-Glutamine + 14 L-Glutamate + 331 ADP + 3 L-Methionine + 19 L-Serine + 13 L-Alanine + 14 L-Aspartate + 13 Glycine + 25 L-Asparagine + 7 L-Arginine + 6 L-Tryptophan + 17 L-Phenylalanine + 13 L-Lysine + 10 L-Tyrosine + 16 L-Threonine + 4 L-Cysteine + 25 L-Leucine + 6 L-Histidine + 15 L-Valine + 7 L-Proline + 13 L-Isoleucine | cytoplasm | - | - | -
r_PAS_chr4_0795_subunit_degradation | 899 H2O + 899 ATP + PAS_chr4_0795_subunit => 899 H+ + 899 Phosphate + 16 L-Glutamine + 50 L-Glutamate + 899 ADP + 15 L-Methionine + 52 L-Serine + 58 L-Alanine + 36 L-Aspartate + 64 Glycine + 41 L-Asparagine + 25 L-Arginine + 10 L-Tryptophan + 20 L-Phenylalanine + 51 L-Lysine + 19 L-Tyrosine + 39 L-Threonine + 6 L-Cysteine + 55 L-Leucine + 9 L-Histidine + 50 L-Valine + 28 L-Proline + 49 L-Isoleucine | cytoplasm | - | - | -
r_PAS_chr4_0806_SP_degradation | 27 H2O + 27 ATP + PAS_chr4_0806_sp => 27 H+ + 27 Phosphate + 27 ADP + L-Methionine + 2 L-Serine + 4 L-Alanine + 2 L-Aspartate + L-Phenylalanine + L-Tyrosine + L-Threonine + 5 L-Leucine + L-Valine + 3 L-Isoleucine | cytoplasm | - | - | -